AGORA2 Lactobacillus iners LEAF 3008A a, a genome-scale metabolic model of Lactobacillus iners LEAF 3008A a: subsystems with one or two reactions
Reactions are grouped by the subsystem they have in other AGORA2 strains.

Zeatin biosynthesis
- ATP + Dimethylallyl diphosphate + H+ ⇌ Isopentenyladenosine-5-triphosphate + Diphosphate in the cytoplasm. 2-Isopentenyl-diphosphate:ATP delta2-isopentenyltransferase, encoded by WP_006736679.1 or HMPREF9219_RS06115.
- ADP + Dimethylallyl diphosphate + H+ ⇌ Isopnetenyladenosine-5-diphosphate + Diphosphate in the cytoplasm. 2-Isopentenyl-diphosphate:ADP delta2-isopentenyltransferase, encoded by HMPREF9219_RS06115 or WP_006736679.1.

Transport
- 4-Aminobenzoate [extracellular] + H+ [extracellular] ⇌ 4-Aminobenzoate [cytoplasm] + H+ [cytoplasm]. 4-aminobenzoic acid transport via proton symport reversible, no gene assigned.

Aminobenzoate degradation
- 4-nitrophenyl phosphate(2-) + H2O → H+ + phosphate + 4-Hydroxynitrobenzene, p-Nitrophenol in the cytoplasm. 4-Nitrophenyl phosphate phosphohydrolase (EC 3.1.3.1, 3.1.3.2, 3.1.3.41), encoded by WP_006736601.1.

Tryptophan metabolism
- 2 Acetyl-CoA ⇌ Acetoacetyl-CoA + CoA in the cytoplasm. Acetyl Coenzyme A C-Acetyltransferase (EC 2.3.1.9), encoded by WP_006735255.1 or HMPREF9219_RS00665 or HMPREF9219_RS00665.

Glutathione metabolism
- L-cysteinylglycine + H2O → L-cysteine + Glycine in the cytoplasm. Alanyl Aminopeptidase (Cys-Gly) (EC 3.4.11.1, 3.4.11.2, 3.4.11.23, 3.4.13.-, 3.4.13.18), encoded by HMPREF9219_RS05220 or HMPREF9219_RS06070 or WP_006729309.1.
- L-cysteinylglycine + L-glutamate → Reduced glutathione + H2O in the cytoplasm. Gamma-glutamyltransferase (EC 2.3.2.2), no gene assigned.

N-glycan degradation
- CMP-N-acetyl-beta-neuraminate(2-) + alpha-N-acetylneuraminosyl-(2->3)-beta-D-galactosyl-(1->4)-beta-D-glucosylceramide(1-) ⇌ CMP + GD3 + H+ in the cytoplasm. CMP-N-acetylneuraminate:alpha-N-acetylneuraminyl-2,3-beta-D-galactoside alpha-2,8-N-acetylneuraminyltransferase, encoded by HMPREF9219_RS06035.
- alpha-N-Acetylneuraminyl-2,3-beta-D-galactosyl-R + CMP-N-acetyl-beta-neuraminate(2-) ⇌ alpha-N-Acetylneuraminyl-2,8-alpha-N-acetylneuraminyl-2,3-beta-D- galactosyl-R + CMP + H+ in the cytoplasm. CMP-N-acetylneuraminate:alpha-N-acetylneuraminyl-2,3-beta-D-galactoside alpha-2,8-N-acetylneuraminyltransferase, encoded by HMPREF9219_RS06035.

Biotin metabolism
- Biotin amide + H2O ⇌ Biotin + Ammonium in the cytoplasm. Biotin-amide amidohydrolase, encoded by HMPREF9219_RS00685.
- Biocytin + H2O → Biotin + L-lysine in the cytoplasm. Biotinidase (Biotin) (EC 3.5.1.12), encoded by HMPREF9219_RS00685.

Atrazine degradation
- Biuret + H2O ⇌ Allophanate + Ammonium in the cytoplasm. biuret amidohydrolase, encoded by HMPREF9219_RS03870 or def [WP_006734105.1].
- Biuret + H2O + H+ ⇌ CO2 + Ammonium + Urea in the cytoplasm. Biuret amidohydrolase, encoded by HMPREF9219_RS03870 or def [WP_006734105.1].

C5-branched dibasic acid metabolism
- (3S)-Citryl-CoA ⇌ Acetyl-CoA + H+ + Oxaloacetate in the cytoplasm. (3S)-citryl-CoA oxaloacetate-lyase (acetyl-CoA-forming), encoded by WP_006736619.1.
- 2-Oxobutanoate + CO2 ⇌ H+ + Methyloxaloacetate in the cytoplasm. methyloxaloacetate carboxy-lyase (2-oxobutanoate-forming), encoded by mvaD [WP_006736622.1] or HMPREF9219_RS05770.

Beta-alanine metabolism
- beta-Alanopine + H2O + NAD+ ⇌ beta-alanine + H+ + NADH + Pyruvate in the cytoplasm. N-(D-1-carboxyethyl)-beta-alanine:NAD+ oxidoreductase(beta-alanine-forming), encoded by HMPREF9219_RS03910.
- H2O + N-Acetyl-beta-alanine ⇌ Acetate + beta-alanine in the cytoplasm. N-Acetyl-beta-alanine amidohydrolase, encoded by HMPREF9219_RS02800 or WP_006736489.1.

Glycine, serine, alanine, and threonine metabolism
- Choline + NAD+ → betaine aldehyde + H+ + NADH in the cytoplasm. choline dehydrogenase (EC 1.1.1.-, 1.1.1.1), encoded by HMPREF9219_RS03370.

Heme synthesis
- Fe2+ + Protoporphyrin → 2 H+ + Protoheme in the cytoplasm. Ferrochelatase, Cytosol, encoded by HMPREF9219_RS03265.

Drug metabolism
- 5-Fluorocytosine + H2O + H+ → 5-Fluorouracil + Ammonium in the cytoplasm. Cytosine Deaminase (5-Fluorocytosine), encoded by 879304.3.1007.peg.

Urea cycle
- L-Glutamate 5-semialdehyde → 1-Pyrroline-5-carboxylate + H2O + H+ in the cytoplasm. L-Glutamate 5-Semialdehyde Dehydratase (Spontaneous), no gene assigned.

tRNA Charging
- ATP + L-glutamate + tRNA (Glu) → AMP + L-Glutamyl-tRNA(Glu) + Diphosphate in the cytoplasm. Glutamyl-tRNA synthetase (EC 6.1.1.17), encoded by HMPREF9219_RS04525.

Glyoxylate and dicarboxylate metabolism
- ATP + D-glycerate → D-Glycerate 2-phosphate + ADP + H+ in the cytoplasm. Glycerate Kinase (EC 2.7.1.165, 2.7.1.31), encoded by HMPREF9219_RS04285.
- 3-hydroxypyruvate ⇌ 2-Hydroxy-3-oxopropanoate in the cytoplasm. hydroxypyruvate isomerase (EC 5.3.1.22), encoded by lacA [WP_006728937.1] or lacB [WP_006728936.1].

Tetrahydrobiopterin metabolism
- GTP + H2O → 7,8-dihydroneopterin 3-triphosphate(4-) + Formate + H+ in the cytoplasm. GTP Cyclohydrolase I (EC 3.5.4.16), encoded by 879304.3.1203_1.peg.

Sphingolipid metabolism
- H2O + sphingomyelin betaine → choline phosphate(1-) + N-acylsphingosine + H+ in the cytoplasm. Sphingomyelin Phosphodiesterase (EC 3.1.4.12), encoded by G6Z82_RS05705 [WP_006729451.1].

Inositol phosphate metabolism
- ATP + myo-inositol 1,3,4,6-tetrakisphosphate(8-) → ADP + H+ + myo-inositol 1,3,4,5,6-pentakisphosphate(10-) in the cytoplasm. ATP:1D-Myo-Inositol-1, 3, 4, 6-Tetrakisphosphate 5-Phosphotransferase (EC 2.7.1.140), encoded by HMPREF9219_RS02040.

Biosynthesis of siderophore group nonribosomal peptides
- H2O + Isochorismate → 2,3-Dihydro-2,3-dihydroxybenzoate + Pyruvate in the cytoplasm. isochorismatase (EC 3.3.2.1), encoded by G6Z82_RS00510 [WP_006730249.1].

Lipopolysaccharide biosynthesis
- CTP + 3-Deoxy-D-manno-2-octulosonate → CMP-3-deoxy-D-manno-octulosonate + Diphosphate in the cytoplasm. 3-deoxy-manno-octulosonate cytidylyltransferase (EC 2.7.7.38), encoded by HMPREF9219_RS03520 or WP_006729134.1.

Ascorbate and aldarate metabolism
- L-gulono-1,4-lactone + H2O ⇌ L-gulonate + H+ in the cytoplasm. L-Gulono-1,4-lactone lactonohydrolase, encoded by pth [WP_006729511.1].

Histone phosphorylation
- Protein serine ⇌ [Protein]-D-serine in the cytoplasm. [Protein]-L-serine epimerase, encoded by WP_006728851.1 or HMPREF9219_RS00275.
- ATP + Protein histidine → ADP + H+ + Protein N-pros-phosphohistidine in the cytoplasm. ATP:protein-L-histidine N(pi)-phosphotransferase, encoded by WP_006736546.1 or HMPREF9219_RS03375 or WP_006730664.1 or HMPREF9219_RS04145.

Primary amine metabolism
- H2O + N-Methyl-2-oxoglutaramate ⇌ 2-Oxoglutarate + methylammonium in the cytoplasm. N-Methyl-2-oxoglutaramate methylamidohydrolase, encoded by G6Z82_RS03125 [WP_006735013.1].

Histidine metabolism
- H2O + N-Formyl-L-aspartate ⇌ L-aspartate + Formate in the cytoplasm. N-Formyl-L-aspartate amidohydrolase, encoded by HMPREF9219_RS02010.

Unassigned
- H+ + Oxaloacetate → CO2 + Pyruvate in the cytoplasm. Oxaloacetate Decarboxylase (EC 1.1.1.38, 1.1.1.40, 4.1.1.-, 4.1.1.3), encoded by mvaD [WP_006736622.1] or HMPREF9219_RS05770.
- ATP + D-glycerate → 3-Phospho-D-glycerate + ADP + H+ in the cytoplasm. ATP:(R)-Glycerate 3-Phosphotransferase Ec:2.7.1.31, encoded by HMPREF9219_RS01655 or HMPREF9219_RS04285.

Cyanoamino acid metabolism
- (Z)-Phenylacetaldehyde oxime ⇌ Benzyl cyanide + H2O in the cytoplasm. (Z)-phenylacetaldehyde-oxime hydro-lyase, encoded by WP_006734240.1 or HMPREF9219_RS04355.

Oxidative phosphorylation
- H2O + Diphosphate → H+ + 2 phosphate in the cytoplasm. Inorganic Diphosphatase (EC 3.6.1.1), encoded by WP_006734339.1 or HMPREF9219_RS05885.

Selenoamino acid metabolism
- H2O + Se-Adenosylselenohomocysteine → Adenosine + Selenohomocysteine in the cytoplasm. Se-Adenosylselenohomocysteine Hydrolase (EC 3.3.1.1), encoded by G6Z82_RS00510 [WP_006730249.1].

ROS detoxification
- Hydrogen peroxide + Reduced thioredoxin → 2 H2O + Oxidized thioredoxin in the cytoplasm. hydrogen peroxide reductase (thioredoxin) (EC 1.11.1.7), encoded by HMPREF9219_RS00285.

Others
- H2O + Trimetaphosphate ⇌ H+ + triphosphate(5-) in the cytoplasm. Trimetaphosphate hydrolase, encoded by WP_006729453.1.
- ATP + Dephospho-CoA + H+ ⇌ Adenine + 2-(5-triphosphoribosyl)-3-dephospho-CoA in the cytoplasm. triphosphoribosyl-dephospho-CoA synthase, encoded by G6Z82_RS05495 [WP_006729495.1] or HMPREF9219_RS00415 or HMPREF9219_RS04950 or WP_006736585.1.

CoA catabolism
- N-[(R)-pantothenoyl]-L-cysteinate + ATP ⇌ N-((R)-4-Phosphopantothenoyl)-L-cysteine + ADP + H+ in the cytoplasm. ATP:Pantothenate 4-Phosphotransferase (EC 2.7.1.33), encoded by HMPREF9219_RS02155.

Bile acid synthesis
- NAD+ + 5beta-cholestane-3alpha,7alpha,26-triol ⇌ H+ + NADH + 3alpha,7alpha-dihydroxy-5beta-cholestan-26-al in the cytoplasm. Alcohol Dehydrogenase Bile Acid Biosynthesis, encoded by HMPREF9219_RS03370.